Biosynthesis of unsaturated fatty acids in Cutibacterium avidum 44067
Subsystem of 1170318.3 (emmamglass/ProbioticsAndWomensHealth), a genome-scale metabolic model of Cutibacterium avidum 44067. It holds 3 reactions and 4 genes.
The model file names no subsystems; reactions are grouped by the subsystem or pathway that their identifiers have in BiGG, VMH, KEGG or MetaCyc, so a group may be only a fragment of its pathway.
Identifiers like coh:EAV92_18550 are KEGG genes, often of other species, which seem to stand in for this genome's matching genes.

1. rxn07573, EC 1.1.1.-
   3-Oxostearoyl-CoA + NADPH + H+ ⇌ 3-Hydroxystearoyl-CoA + NADP  (cytosol)
   Genes: coh:EAV92_18550 or caw:Q783_09600 or pacd:EGX94_10230

2. rxn07740, EC 1.3.3.6
   (2E,6Z,9Z,12Z,15Z,18Z)-Tetracosahexa-2,6,9,12,15,18-enoyl-CoA + FADH2 → (6Z,9Z,12Z,15Z,18Z)-Tetracosapentaenoyl-CoA + FAD  (cytosol)
   Genes: cdo:CDOO_09020

3. rxn07724, EC 1.3.3.6
   (2E,6Z,9Z,12Z,15Z,18Z,21Z)-Tetracosahepta-2,6,9,12,15,18,21-enoyl- CoA + FADH2 → (6Z,9Z,12Z,15Z,18Z,21Z)-Tetracosahexaenoyl-CoA + FAD  (cytosol)
   Genes: cdo:CDOO_09020